One subsystem of P2_D12 (Mvgnu/glyclact), a genome-scale metabolic model of an organism or community that the file does not name: 42 reactions and 82 genes.
The model file names no subsystems; reactions are grouped by the subsystem or pathway that their identifiers have in BiGG, VMH, KEGG or MetaCyc, so a group may be only a fragment of its pathway.

1. ATP synthase (four protons for one ATP) (periplasm), EC 3.6.3.14
   ADP [cytosol] + 4 H+ [periplasm] + Phosphate [cytosol] ⇌ ATP [cytosol] + H2O [cytosol] + 3 H+ [cytosol]
   Genes: (JOLBCOOK_02465 and JOLBCOOK_02466 and JOLBCOOK_02467 and JOLBCOOK_02468 and JOLBCOOK_02469 and JOLBCOOK_02470 and JOLBCOOK_02471 and JOLBCOOK_02472) or (JOLBCOOK_02465 and JOLBCOOK_02466 and JOLBCOOK_02467 and JOLBCOOK_02468 and JOLBCOOK_02469 and JOLBCOOK_02470 and JOLBCOOK_02471 and JOLBCOOK_02472 and JOLBCOOK_02473)

2. Calcium transport via ABC system, EC 3.6.3.8
   ATP [cytosol] + Calcium [extracellular space] + H2O [cytosol] → ADP [cytosol] + Calcium [cytosol] + H+ [cytosol] + Phosphate [cytosol]
   Genes: JOLBCOOK_01592

3. Cytochrome oxidase bd (ubiquinol-8: 2 protons) (periplasm)
   2 H+ [cytosol] + 0.5 O2 [cytosol] + Ubiquinol-8 [cytosol] → H2O [cytosol] + 2 H+ [periplasm] + Ubiquinone-8 [cytosol]
   Genes: (JOLBCOOK_00358 and JOLBCOOK_00359) or (JOLBCOOK_00970 and JOLBCOOK_00971) or (JOLBCOOK_00969 and JOLBCOOK_00970 and JOLBCOOK_00971)

4. Cytochrome oxidase bo3 (ubiquinol-8: 4 protons) (periplasm)
   4 H+ [cytosol] + 0.5 O2 [cytosol] + Ubiquinol-8 [cytosol] → H2O [cytosol] + 4 H+ [periplasm] + Ubiquinone-8 [cytosol]
   Genes: (JOLBCOOK_01216 and JOLBCOOK_01217) or (JOLBCOOK_01215 and JOLBCOOK_01216 and JOLBCOOK_01217) or (JOLBCOOK_01215 and JOLBCOOK_01216 and JOLBCOOK_01217 and JOLBCOOK_01218)

5. Formate dehydrogenase (quinone-8) (periplasm)
   Formate [periplasm] + 2 H+ [cytosol] + Ubiquinone-8 [cytosol] → CO2 [periplasm] + H+ [periplasm] + Ubiquinol-8 [cytosol]
   Genes: (JOLBCOOK_02401 and JOLBCOOK_02402) or (JOLBCOOK_02402 and JOLBCOOK_02403) or (JOLBCOOK_02401 and JOLBCOOK_02402 and JOLBCOOK_02403)

6. Formate dehydrogenase (quinone-8) (periplasm), EC 1.2.2.1
   Formate [periplasm] + 2 H+ [cytosol] + Ubiquinone-8 [cytosol] → CO2 [cytosol] + H+ [periplasm] + Ubiquinol-8 [cytosol]
   Genes: JOLBCOOK_02402 or (JOLBCOOK_02401 and JOLBCOOK_02402)

7. Glycerol-3-phosphate dehydrogenase (ubiquinone-8)
   Glycerol 3-phosphate + Ubiquinone-8 → Dihydroxyacetone phosphate + Ubiquinol-8  (cytosol)
   Genes: JOLBCOOK_02278

8. Glucose dehydrogenase (ubiquinone-8 as acceptor) (periplasm)
   D-Glucose [periplasm] + H2O [periplasm] + Ubiquinone-8 [cytosol] → D-Gluconate [periplasm] + H+ [periplasm] + Ubiquinol-8 [cytosol]
   Genes: JOLBCOOK_00828 or JOLBCOOK_02679

9. Hydrogenase (ubiquinone-8: 2 protons) (periplasm)
   Hydrogen [cytosol] + 2 H+ [cytosol] + Ubiquinone-8 [cytosol] → 2 H+ [periplasm] + Ubiquinol-8 [cytosol]
   Genes: (JOLBCOOK_04299 and JOLBCOOK_04300 and JOLBCOOK_04301 and JOLBCOOK_04302) or (JOLBCOOK_04297 and JOLBCOOK_04298 and JOLBCOOK_04299 and JOLBCOOK_04300 and JOLBCOOK_04301 and JOLBCOOK_04302)

10. D-lactate dehydrogenase
   D-Lactate + Ubiquinone-8 → Pyruvate + Ubiquinol-8  (cytosol)
   Genes: JOLBCOOK_02017

11. Pyruvate oxidase
   H2O + Pyruvate + Ubiquinone-8 → Acetate + CO2 + Ubiquinol-8  (cytosol)
   Genes: JOLBCOOK_02874

12. L-Lactate dehydrogenase (ubiquinone), EC 1.1.2.3
   L-Lactate + Ubiquinone-8 → Pyruvate + Ubiquinol-8  (cytosol)
   Genes: JOLBCOOK_02571

13. NADH dehydrogenase (ubiquinone-8 & 3 protons) (periplasm), EC 1.6.5.3
   4 H+ [cytosol] + Nicotinamide adenine dinucleotide - reduced [cytosol] + Ubiquinone-8 [cytosol] → 3 H+ [periplasm] + Nicotinamide adenine dinucleotide [cytosol] + Ubiquinol-8 [cytosol]
   Genes: (JOLBCOOK_02078 and JOLBCOOK_02079 and JOLBCOOK_02080 and JOLBCOOK_02081 and JOLBCOOK_02082 and JOLBCOOK_02083 and JOLBCOOK_02086 and JOLBCOOK_02087 and JOLBCOOK_02088 and JOLBCOOK_02089 and JOLBCOOK_02090) or (JOLBCOOK_02077 and JOLBCOOK_02078 and JOLBCOOK_02079 and JOLBCOOK_02080 and JOLBCOOK_02081 and JOLBCOOK_02082 and JOLBCOOK_02083 and JOLBCOOK_02084 and JOLBCOOK_02086 and JOLBCOOK_02087 and JOLBCOOK_02088 and JOLBCOOK_02089) or (JOLBCOOK_02078 and JOLBCOOK_02079 and JOLBCOOK_02080 and JOLBCOOK_02081 and JOLBCOOK_02082 and JOLBCOOK_02083 and JOLBCOOK_02084 and JOLBCOOK_02086 and JOLBCOOK_02087 and JOLBCOOK_02088 and JOLBCOOK_02089 and JOLBCOOK_02090) or (JOLBCOOK_02077 and JOLBCOOK_02078 and JOLBCOOK_02079 and JOLBCOOK_02080 and JOLBCOOK_02081 and JOLBCOOK_02082 and JOLBCOOK_02083 and JOLBCOOK_02084 and JOLBCOOK_02086 and JOLBCOOK_02087 and JOLBCOOK_02088 and JOLBCOOK_02089 and JOLBCOOK_02090)

14. NADH dehydrogenase (ubiquinone-8 )
   H+ + Nicotinamide adenine dinucleotide - reduced + Ubiquinone-8 → Nicotinamide adenine dinucleotide + Ubiquinol-8  (cytosol)
   Genes: JOLBCOOK_00750 or JOLBCOOK_01554 or JOLBCOOK_01803 or JOLBCOOK_02453 or JOLBCOOK_03639

15. NADPH Quinone Reductase (Ubiquinone-8)
   H+ + Nicotinamide adenine dinucleotide phosphate - reduced + Ubiquinone-8 → Nicotinamide adenine dinucleotide phosphate + Ubiquinol-8  (cytosol)
   Genes: JOLBCOOK_00512 or JOLBCOOK_03024 or JOLBCOOK_03211 or JOLBCOOK_03639

16. NAD transhydrogenase, EC 1.6.1.1, 1.6.1.2, 1.6.1.3
   Nicotinamide adenine dinucleotide + Nicotinamide adenine dinucleotide phosphate - reduced → Nicotinamide adenine dinucleotide - reduced + Nicotinamide adenine dinucleotide phosphate  (cytosol)
   Genes: JOLBCOOK_03938 or (JOLBCOOK_00488 and JOLBCOOK_00489)

17. Nitrate reductase (Ubiquinol-8) (periplasm)
   2 H+ [cytosol] + Nitrate [cytosol] + Ubiquinol-8 [cytosol] → H2O [cytosol] + 2 H+ [periplasm] + Nitrite [cytosol] + Ubiquinone-8 [cytosol]
   Genes: (JOLBCOOK_00706 and JOLBCOOK_00708 and JOLBCOOK_00709) or (JOLBCOOK_00706 and JOLBCOOK_00707 and JOLBCOOK_00708 and JOLBCOOK_00709)

18. Nitrite Reductase (NADH), EC 1.7.1.15, 1.7.1.4
   5 H+ + 3 Nicotinamide adenine dinucleotide - reduced + Nitrite → 2 H2O + 3 Nicotinamide adenine dinucleotide + Ammonium  (cytosol)
   Genes: JOLBCOOK_02213 and JOLBCOOK_02214

19. Polyphosphate kinase
   ATP + Phosphate → ADP + Diphosphate  (cytosol)
   Genes: JOLBCOOK_01124

20. Polyphosphate kinase
   ATP + Diphosphate → ADP + Inorganic triphosphate  (cytosol)
   Genes: JOLBCOOK_01124

21. Quinol monooxygenase (Ubiquinol-8)
   2 O2 + Ubiquinol-8 → 2 H+ + 2 Superoxide anion + Ubiquinone-8  (cytosol)
   Genes: JOLBCOOK_03025

22. Succinate dehydrogenase (irreversible)
   Ubiquinone-8 + Succinate → Fumarate + Ubiquinol-8  (cytosol)
   Genes: (JOLBCOOK_00976 and JOLBCOOK_00977 and JOLBCOOK_00978) or (JOLBCOOK_00976 and JOLBCOOK_00977 and JOLBCOOK_00978 and JOLBCOOK_00979)

23. Tetrathionate Dehydrogenase ubiquinone 8  periplasm
   Ubiquinol-8 [cytosol] + Tetrathionate [periplasm] → 2 H+ [periplasm] + Ubiquinone-8 [cytosol] + 2 Thiosulfate [periplasm]

24. Thiosulfate Dehydrogenase ubiquinone 8  periplasm
   2 H+ [periplasm] + Ubiquinol-8 [cytosol] + Thiosulfate [periplasm] → Hydrogen sulfide [periplasm] + 2 H+ [cytosol] + Ubiquinone-8 [cytosol] + Sulfite [periplasm]
   Genes: JOLBCOOK_02633

25. NAD(P) transhydrogenase (periplasm), EC 1.6.1.1
   2 H+ [periplasm] + Nicotinamide adenine dinucleotide - reduced [cytosol] + Nicotinamide adenine dinucleotide phosphate [cytosol] → 2 H+ [cytosol] + Nicotinamide adenine dinucleotide [cytosol] + Nicotinamide adenine dinucleotide phosphate - reduced [cytosol]
   Genes: JOLBCOOK_00488 and JOLBCOOK_00489

26. Thioredoxin reductase (NADPH), EC 1.6.4.5, 1.8.1.9
   H+ + Nicotinamide adenine dinucleotide phosphate - reduced + Oxidized thioredoxin → Nicotinamide adenine dinucleotide phosphate + Reduced thioredoxin  (cytosol)
   Genes: JOLBCOOK_01141 or JOLBCOOK_01968 or JOLBCOOK_03951 or (JOLBCOOK_02887 and JOLBCOOK_03815) or (JOLBCOOK_02887 and JOLBCOOK_03951)

27. Cytochrome oxidase bd (menaquinol-8: 2 protons) (periplasm)
   2 H+ [cytosol] + Menaquinol 8 [cytosol] + 0.5 O2 [cytosol] → H2O [cytosol] + 2 H+ [periplasm] + Menaquinone 8 [cytosol]
   Genes: JOLBCOOK_00970 and JOLBCOOK_00971

28. Formate Dehydrogenase (menaquinone-8) (periplasm)
   Formate [periplasm] + 2 H+ [cytosol] + Menaquinone 8 [cytosol] → CO2 [periplasm] + H+ [periplasm] + Menaquinol 8 [cytosol]
   Genes: (JOLBCOOK_02401 and JOLBCOOK_02402) or (JOLBCOOK_02402 and JOLBCOOK_02403) or (JOLBCOOK_02401 and JOLBCOOK_02402 and JOLBCOOK_02403)

29. Dimethyl sulfoxide reductase (Menaquinol 8) (periplasm)
   Dimethyl sulfoxide [periplasm] + Menaquinol 8 [cytosol] → Dimethyl sulfide [periplasm] + H2O [periplasm] + Menaquinone 8 [cytosol]
   Genes: (JOLBCOOK_02893 and JOLBCOOK_02895) or (JOLBCOOK_02894 and JOLBCOOK_02895) or (JOLBCOOK_02630 and JOLBCOOK_02631 and JOLBCOOK_02632)

30. Formate Dehydrogenase (menaquinone-8) (periplasm), EC 1.2.2.1
   Formate [periplasm] + 2 H+ [cytosol] + Menaquinone 8 [cytosol] → CO2 [cytosol] + H+ [periplasm] + Menaquinol 8 [cytosol]
   Genes: JOLBCOOK_02402 or (JOLBCOOK_02401 and JOLBCOOK_02402)

31. Nitrate reductase (Menaquinol-8) (periplasm)
   2 H+ [cytosol] + Menaquinol 8 [cytosol] + Nitrate [cytosol] → H2O [cytosol] + 2 H+ [periplasm] + Menaquinone 8 [cytosol] + Nitrite [cytosol]
   Genes: (JOLBCOOK_00706 and JOLBCOOK_00708 and JOLBCOOK_00709) or (JOLBCOOK_00706 and JOLBCOOK_00707 and JOLBCOOK_00708 and JOLBCOOK_00709)

32. L-Lactate dehydrogenase (menaquinone), EC 1.1.2.3
   L-Lactate + Menaquinone 8 → Menaquinol 8 + Pyruvate  (cytosol)
   Genes: JOLBCOOK_02571

33. Quinol monooxygenase (menaquinol 8)
   Menaquinol 8 + 2 O2 → 2 H+ + Menaquinone 8 + 2 Superoxide anion  (cytosol)
   Genes: JOLBCOOK_03025

34. NADH dehydrogenase (menaquinone-8 & 0 protons)
   H+ + Menaquinone 8 + Nicotinamide adenine dinucleotide - reduced → Menaquinol 8 + Nicotinamide adenine dinucleotide  (cytosol)
   Genes: JOLBCOOK_00750 or JOLBCOOK_01554 or JOLBCOOK_01803 or JOLBCOOK_02453

35. Trithionate Reductase
   Menaquinol 8 [cytosol] + Trithionate [periplasm] → 4 H+ [cytosol] + Menaquinone 8 [cytosol] + Sulfite [periplasm] + Thiosulfate [periplasm]

36. NADH dehydrogenase (menaquinone-8 & 3 protons) (periplasm), EC 1.6.5.3
   4 H+ [cytosol] + Menaquinone 8 [cytosol] + Nicotinamide adenine dinucleotide - reduced [cytosol] → 3 H+ [periplasm] + Menaquinol 8 [cytosol] + Nicotinamide adenine dinucleotide [cytosol]
   Genes: (JOLBCOOK_02078 and JOLBCOOK_02079 and JOLBCOOK_02080 and JOLBCOOK_02081 and JOLBCOOK_02082 and JOLBCOOK_02083 and JOLBCOOK_02086 and JOLBCOOK_02087 and JOLBCOOK_02088 and JOLBCOOK_02089 and JOLBCOOK_02090) or (JOLBCOOK_02077 and JOLBCOOK_02078 and JOLBCOOK_02079 and JOLBCOOK_02080 and JOLBCOOK_02081 and JOLBCOOK_02082 and JOLBCOOK_02083 and JOLBCOOK_02084 and JOLBCOOK_02086 and JOLBCOOK_02087 and JOLBCOOK_02088 and JOLBCOOK_02089) or (JOLBCOOK_02078 and JOLBCOOK_02079 and JOLBCOOK_02080 and JOLBCOOK_02081 and JOLBCOOK_02082 and JOLBCOOK_02083 and JOLBCOOK_02084 and JOLBCOOK_02086 and JOLBCOOK_02087 and JOLBCOOK_02088 and JOLBCOOK_02089 and JOLBCOOK_02090) or (JOLBCOOK_02077 and JOLBCOOK_02078 and JOLBCOOK_02079 and JOLBCOOK_02080 and JOLBCOOK_02081 and JOLBCOOK_02082 and JOLBCOOK_02083 and JOLBCOOK_02084 and JOLBCOOK_02086 and JOLBCOOK_02087 and JOLBCOOK_02088 and JOLBCOOK_02089 and JOLBCOOK_02090)

37. NADPH Quinone Reductase (Menaquinone-8)
   H+ + Menaquinone 8 + Nicotinamide adenine dinucleotide phosphate - reduced → Menaquinol 8 + Nicotinamide adenine dinucleotide phosphate  (cytosol)
   Genes: JOLBCOOK_03024

38. Dimethyl sulfoxide reductase (Demethylmenaquinol 8) (periplasm)
   2-Demethylmenaquinol 8 [cytosol] + Dimethyl sulfoxide [periplasm] → 2-Demethylmenaquinone 8 [cytosol] + Dimethyl sulfide [periplasm] + H2O [periplasm]
   Genes: (JOLBCOOK_02894 and JOLBCOOK_02895) or (JOLBCOOK_02630 and JOLBCOOK_02631 and JOLBCOOK_02632)

39. NADH dehydrogenase (demethylmenaquinone-8 & 3 protons) (periplasm), EC 1.6.5.3
   2-Demethylmenaquinone 8 [cytosol] + 4 H+ [cytosol] + Nicotinamide adenine dinucleotide - reduced [cytosol] → 2-Demethylmenaquinol 8 [cytosol] + 3 H+ [periplasm] + Nicotinamide adenine dinucleotide [cytosol]
   Genes: (JOLBCOOK_02078 and JOLBCOOK_02079 and JOLBCOOK_02080 and JOLBCOOK_02081 and JOLBCOOK_02082 and JOLBCOOK_02083 and JOLBCOOK_02086 and JOLBCOOK_02087 and JOLBCOOK_02088 and JOLBCOOK_02089 and JOLBCOOK_02090) or (JOLBCOOK_02077 and JOLBCOOK_02078 and JOLBCOOK_02079 and JOLBCOOK_02080 and JOLBCOOK_02081 and JOLBCOOK_02082 and JOLBCOOK_02083 and JOLBCOOK_02084 and JOLBCOOK_02086 and JOLBCOOK_02087 and JOLBCOOK_02088 and JOLBCOOK_02089) or (JOLBCOOK_02078 and JOLBCOOK_02079 and JOLBCOOK_02080 and JOLBCOOK_02081 and JOLBCOOK_02082 and JOLBCOOK_02083 and JOLBCOOK_02084 and JOLBCOOK_02086 and JOLBCOOK_02087 and JOLBCOOK_02088 and JOLBCOOK_02089 and JOLBCOOK_02090) or (JOLBCOOK_02077 and JOLBCOOK_02078 and JOLBCOOK_02079 and JOLBCOOK_02080 and JOLBCOOK_02081 and JOLBCOOK_02082 and JOLBCOOK_02083 and JOLBCOOK_02084 and JOLBCOOK_02086 and JOLBCOOK_02087 and JOLBCOOK_02088 and JOLBCOOK_02089 and JOLBCOOK_02090)

40. Trimethylamine N-oxide reductase (demethylmenaquinol 8) (periplasm)
   2-Demethylmenaquinol 8 [cytosol] + H+ [periplasm] + Trimethylamine N-oxide [periplasm] → 2-Demethylmenaquinone 8 [cytosol] + H2O [periplasm] + Trimethylamine [periplasm]

41. NADH dehydrogenase (demethylmenaquinone-8 & 0 protons)
   2-Demethylmenaquinone 8 + H+ + Nicotinamide adenine dinucleotide - reduced → 2-Demethylmenaquinol 8 + Nicotinamide adenine dinucleotide  (cytosol)
   Genes: JOLBCOOK_00750 or JOLBCOOK_01554 or JOLBCOOK_01803 or JOLBCOOK_02453

42. NADPH Quinone Reductase (2-Demethylmenaquinone-8)
   2-Demethylmenaquinone 8 + H+ + Nicotinamide adenine dinucleotide phosphate - reduced → 2-Demethylmenaquinol 8 + Nicotinamide adenine dinucleotide phosphate  (cytosol)
   Genes: JOLBCOOK_03024

Subsystem: Oxidative Phosphorylation